Results_151012_glucose_0.25_iMM904_NADcorrected_1127_FTHFLm_YPD_g_m_n_c (tlawrence3/Tasmanian-Devil): genome-scale metabolic model of Saccharomyces cerevisiae S288C
File Results_151012_glucose_0.25_iMM904_NADcorrected_1127_FTHFLm_YPD_g_m_n_c.mat in the GitHub repository tlawrence3/Tasmanian-Devil.
iMM904_NADcorrected_1127_FTHFLm_YPD_g_m_n_c

The model has 1017 reactions, 711 metabolites and 633 genes. Metabolites by compartment: cytosol 393, extracellular space 146, mitochondrion 133, peroxisome 16, vacuole 11, endoplasmic reticulum 9, nucleus 3.
The model file names no subsystems; reactions are grouped by the subsystem or pathway that their identifiers have in BiGG, VMH, KEGG or MetaCyc, so a group may be only a fragment of its pathway.

Subsystems (reactions, genes):
- Exchange and demand reactions: 146, 0
- Transport, extracellular: 106, 67
- Transport, Mitochondrial: 73, 11
- Nucleotide Salvage Pathway: 55, 27
- Cofactor and Prosthetic Group Biosynthesis: 42, 33
- Alternate Carbon Metabolism: 31, 48
- Complex Alcohol Metabolism: 25, 17
- Transport: 25, 24
- Arginine and proline metabolism: 24, 20
- Reactions with no subsystem: 23, 29
- Tyrosine, Tryptophan, and Phenylalanine Metabolism: 21, 22
- Purine and Pyrimidine Biosynthesis: 20, 22
- Valine, leucine, and isoleucine metabolism: 18, 12
- Pyruvate metabolism: 16, 23
- Citric Acid Cycle: 16, 24
- Phospholipid Biosynthesis: 16, 16
- Glycolysis / Gluconeogenesis: 16, 31
- Transport, Vacuolar: 16, 4
- Sterol Metabolism: 16, 15
- Folate Metabolism: 15, 12
- Methionine Metabolism: 13, 14
- Fatty Acid Metabolism: 13, 13
- Threonine and Lysine Metabolism: 12, 9
- Transport, Peroxisomal: 12, 0
- Pentose phosphate pathway: 12, 17
- Histidine metabolism: 10, 12
- Quinone Biosynthesis: 9, 9
- Tryptophan metabolism: 9, 8
- Thiamine metabolism: 9, 2
- Transport, Endoplasmic Reticular: 8, 0
- Fatty acid biosynthesis: 8, 9
- Glycine and Serine Metabolism: 8, 13
- Alanine and Aspartate Metabolism: 8, 9
- Glutamate metabolism: 8, 8
- Anaplerotic Reactions: 7, 7
- Glycine, serine and threonine metabolism: 7, 6
- Oxidative Phosphorylation: 7, 27
- Sterol Biosynthesis: 7, 5
- Pantothenate and CoA biosynthesis: 6, 5
- Glycerophospholipid metabolism: 6, 6
- Fatty acid elongation: 6, 4
- Ubiquinone Biosynthesis: 5, 0
- Cysteine Metabolism: 5, 7
- Glycerolipid metabolism: 5, 6
- Fructose and mannose metabolism: 5, 6
- Cholesterol metabolism: 5, 5
- Heme Biosynthesis: 4, 2
- Riboflavin metabolism: 4, 5
- Urea cycle/amino group metabolism: 4, 3
- Transport, Nuclear: 4, 0
- Fatty acid activation: 4, 3
- Galactose metabolism: 4, 5
- Methylglyoxal Metabolism: 4, 4
- Starch and sucrose metabolism: 3, 10
- Nucleotides: 3, 3
- Inositol phosphate metabolism: 3, 2
- Phospholipid Metabolism: 3, 2
- Aminosugars metabolism: 2, 2
- Nitrogen metabolism: 2, 1
- Pentose and glucuronate interconversions: 2, 2
- Glycine, serine, alanine, and threonine metabolism: 2, 2
- Butanoate metabolism: 2, 1
- Glycoprotein Metabolism: 2, 7
- Proline Metabolism: 2, 1
- Purine synthesis: 2, 2
- Cell Envelope Biosynthesis: 2, 4
- Purine metabolism: 2, 2
- Sphingolipid metabolism: 2, 2
- NAD Biosynthesis: 2, 3
- Propanoate metabolism: 1, 0
- Transport of unknown mechanism: 1, 0
- Other Amino Acid Metabolism: 1, 0
- Lysine metabolism: 1, 0
- Fatty acid synthesis: 1, 1
- IMP Biosynthesis: 1, 1
- Asparagine metabolism: 1, 4
- Steroid biosynthesis: 1, 1
- Carnitine shuttle: 1, 2
- Fatty Acid Degradation: 1, 3
- Methane metabolism: 1, 3
- Terpenoid backbone biosynthesis: 1, 0
- GlycolysisGluconeogenesis: 1, 1
- Glutathione metabolism: 1, 5
- --: 1, 0
- Nicotinate and nicotinamide metabolism: 1, 1
- TCA cycle: 1, 2
- Aromatic Compounds Degradation, Phenylacetyl CoA Catabolom: 1, 4
- D-Alanine metabolism: 1, 0
- Methionine and cysteine metabolism: 1, 0
- Cofactor and Prosthetic Group Metabolism: 1, 3
- Tyrosine metabolism: 1, 1
- Xylose Metabolism: 1, 1

Biomass reaction R_biomass_published: 1.1348 1 3 beta D Glucan [cytosol] + 0.4588 L_Alanine [cytosol] + 1.3076 AMP [cytosol] + 0.1607 L_Arginine [cytosol] + 0.1017 L_Asparagine [cytosol] + 0.2975 L_Aspartate [cytosol] + 1e-06 cAMP [cytosol] + 1e-06 Chitin monomer [cytosol] + 0.0471 CMP [cytosol] + 1e-06 Coenzyme_A [cytosol] + 0.0066 L_Cysteine [cytosol] + 0.0036 dTMP [cytosol] + 0.0007 Ergosterol [cytosol] + 1e-06 Flavin adenine dinucleotide oxidized [cytosol] + 0.1054 L_Glutamine [cytosol] + 0.3018 L_Glutamate [cytosol] + 0.2904 Glycine [cytosol] + 0.5185 Glycogen [cytosol] + 0.0484 GMP [cytosol] + 1e-06 Reduced_glutathione [cytosol] + 0.0663 L_Histidine [cytosol] + 0.1927 L_Isoleucine [cytosol] + 0.2964 L_Leucine [cytosol] + 0.2862 L_Lysine [cytosol] + 0.8079 Mannan [cytosol] + 0.0507 L_Methionine [cytosol] + 1e-06 Nicotinamide adenine dinucleotide [cytosol] + 0.1339 L_Phenylalanine [cytosol] + 1e-06 Protoheme [mitochondrion] + 0.1647 L_Proline [cytosol] + 1e-06 Ubiquinone_6 [mitochondrion] + 0.00099 Riboflavin [cytosol] + 0.1854 L_Serine [cytosol] + 1e-06 5 6 7 8 Tetrahydrofolate [cytosol] + 1e-06 Thiamin_triphosphate [cytosol] + 0.1914 L_Threonine [cytosol] + 0.0234 Trehalose [cytosol] + 0.0284 L_Tryptophan [cytosol] + 0.102 L_Tyrosine [cytosol] + 0.0599 UMP [cytosol] + 0.2646 L_Valine [cytosol] + 0.0015 zymosterol [cytosol] =>